Nitrogen metabolism in an organism or community that the file does not name
Subsystem of ModelinRefCondition_cys_L_c (bgoli/cbmpy-dev), a genome-scale metabolic model of an organism or community that the file does not name. It holds 5 reactions.
The model file names no subsystems; reactions are grouped by the subsystem or pathway that their identifiers have in BiGG, VMH, KEGG or MetaCyc, so a group may be only a fragment of its pathway.

1. ferredoxin-nitrate reductase (NAR_syn), EC 1.7.7.2
   2 H+ + 2 Reduced ferredoxin + Nitrate => H2O + 2 Oxidized ferredoxin + Nitric acid  (cytosol)

2. Ferredoxin-Nitrite Reductase (NOR_syn), EC 1.7.7.1
   8 H+ + 6 Reduced ferredoxin + Nitric acid => 2 H2O + Ammonium + 6 Oxidized ferredoxin  (cytosol)

3. Cyanate aminohydrolase (CYNTAH), EC 4.2.1.104
   3 H+ + Bicarbonate + Cyanate => 2 CO2 + Ammonium  (cytosol)

4. L-glutamate_ferredoxin oxidoreductase (GLMS_syn), EC 1.4.7.1
   2 H+ + 2-Oxoglutarate + L-Glutamine + 2 Reduced ferredoxin => 2 L-Glutamate + 2 Oxidized ferredoxin  (cytosol)

5. glycine cleavage system, cytosol (GLYCL_2), EC 1.4.4.2, 1.8.1.4, 2.1.2.10
   NADH + CO2 + Ammonium + 5,10-Methylenetetrahydrofolate => NAD+ + 5,6,7,8-Tetrahydrofolate + Glycine  (cytosol)